One subsystem of Path2Models BMID000000142094, a genome-scale metabolic model of Bacillus subtilis QB928: 4 reactions and 6 genes.
The model assigns no subsystems; reactions are grouped by the KEGG pathway of their KEGG reaction, so a group may be only a fragment of its pathway. Arrows are two-way because the pipeline did not curate directions.

1. (R)-3-Hydroxybutanoate:NAD+ oxidoreductase, EC 1.1.1.30
   (R)-3-hydroxybutanoate + NAD(+) ⇌ H(+) + NADH(2-) + acetoacetate  (intracellular)
   Genes: B657_38970
   KEGG R01361

2. (S)-3-hydroxy-3-methylglutaryl-CoA acetoacetate-lyase (acetyl-CoA-forming), EC 4.1.3.4
   acetoacetate + acetyl-CoA(4-) ⇌ (3S)-3-hydroxy-3-methylglutaryl-CoA(5-)  (intracellular)
   Genes: B657_18230
   KEGG R01360

3. succinyl-CoA:acetoacetate CoA-transferase, EC 2.8.3.5
   acetoacetate + succinyl-CoA(5-) ⇌ acetoacetyl-CoA(4-) + succinate(2-)  (intracellular)
   Genes: B657_38980 or B657_38990
   KEGG R00410

4. Acetyl-CoA:acetyl-CoA C-acetyltransferase, EC 2.3.1.16, 2.3.1.9
   CoA + acetoacetyl-CoA(4-) ⇌ 2 acetyl-CoA(4-)  (intracellular)
   Genes: B657_10350 or B657_24170
   KEGG R00238

Subsystem: Synthesis and degradation of ketone bodies